One subsystem of Path2Models BMID000000141931, a genome-scale metabolic model of Gallionella capsiferriformans (strain ES-2): 2 reactions and 1 gene.
The model assigns no subsystems; reactions are grouped by the KEGG pathway of their KEGG reaction, so a group may be only a fragment of its pathway. Arrows are two-way because the pipeline did not curate directions.

- CoA + 5-methyl-3-oxo-4-hexenoyl-CoA ⇌ acetyl-CoA(4-) + 3-methylbut-2-enoyl-CoA in the intracellular. 3-methylcrotonyl-CoA:acetyl-CoA C-acyltransferase (EC 2.3.1.16), encoded by Galf_1859.
- CoA + 7-methyl-3-oxooct-6-enoyl-CoA OK ⇌ acetyl-CoA(4-) + 5-methylhex-4-enoyl-CoA in the intracellular. 7-methyl-3-oxo-6-octenoyl-CoA:acetyl-CoA C-acyltransferase (EC 2.3.1.-, 2.3.1.16), encoded by Galf_1859.

Subsystem: Geraniol degradation